AGORA2 Escherichia coli KTE150: Propanoate metabolism
Organism: Escherichia coli KTE150
18 reactions and 37 genes.

1. S Propane 1 2 diol dehydratase, EC 4.2.1.28
   (S)-propane-1,2-diol => H2O + Propanal  (cytosol)
   Genes: (WK9_RS12570 or WP_001524957.1) or (WP_001524960.1 or WK9_RS12560) or (WP_000405041.1 or WK9_RS12565)

2. 2-Hydroxybutyrate:NAD+ Oxidoreductase, EC 1.1.1.27
   2-Hydroxybutyrate + NAD+ <=> 2-Oxobutanoate + H+ + NADH  (cytosol)
   Genes: WK9_RS04640

3. 2-Oxobutanoate formate lyase, EC 2.3.1.54
   2-Oxobutanoate + CoA => Formate + Propanoyl-CoA  (cytosol)
   Genes: (WK9_RS02710 or WK9_RS07060 or WK9_RS18220) or WK9_RS07060

4. 2-Methylcitrate Synthase, EC 2.3.3.5
   H2O + Oxaloacetate + Propanoyl-CoA => 2-methylcitrate(3-) + CoA + H+  (cytosol)
   Genes: (WK9_RS20825 or WP_001285909.1) or WK9_RS02415

5. 2-methylcitrate dehydratase, EC 4.2.1.79
   2-methylcitrate(3-) => (Z)-but-2-ene-1,2,3-tricarboxylate + H2O  (cytosol)
   Genes: WP_001524142.1 or WK9_RS20820

6. 2-methylisocitrate dehydratase, EC 4.2.1.99
   (Z)-but-2-ene-1,2,3-tricarboxylate + H2O => (2S,3R)-3-hydroxybutane-1,2,3-tricarboxylate  (cytosol)

7. methylisocitrate lyase, EC 4.1.3.30
   (2S,3R)-3-hydroxybutane-1,2,3-tricarboxylate <=> Pyruvate + Succinate  (cytosol)
   Genes: WP_001524140.1 or WK9_RS20830

8. Malonyl CoA pyruvate carboxytransferase
   Malonyl-CoA + Pyruvate <=> Acetyl-CoA + Oxaloacetate  (cytosol)
   Genes: WK9_RS01095

9. S 2 Methyl 3 oxopropanoyl CoA pyruvate carboxyltransferase
   (S)-methylmalonyl-CoA(5-) + Pyruvate <=> Oxaloacetate + Propanoyl-CoA  (cytosol)
   Genes: WK9_RS01095

10. Propanoyl-CoA:acetyl-CoA C-acyltransferase
   choloyl-CoA(4-) + Propanoyl-CoA <=> 3alpha,7alpha,12alpha-trihydroxy-24-oxo-5beta-cholestan-26-oyl-CoA(4-) + CoA  (cytosol)
   Genes: WP_024186886.1 or WK9_RS20570

11. Phosphate acetyltransferase, EC 2.3.1.8
   phosphate + Propanoyl-CoA => CoA + Propanoyl phosphate  (cytosol)
   Genes: WP_001525294.1 or WP_000086709.1 or WK9_RS11110

12. Propionate kinase, EC 2.7.2.1
   ADP + Propanoyl phosphate <=> ATP + Propionate  (cytosol)
   Genes: (WK9_RS11115 or WP_000095707.1 or WK9_RS07055) or WK9_RS07055 or WK9_RS07055

13. Acetate Coenzyme A Ligase (ADP-Forming), EC 6.2.1.13
   ATP + CoA + Propionate => ADP + phosphate + Propanoyl-CoA  (cytosol)
   Genes: (WK9_RS20815 or WP_000010274.1) and (WK9_RS02030 or WP_001523682.1)

14. Acetyl Coenzyme A Synthase (Propionate), EC 6.2.1.17
   ATP + CoA + Propionate => AMP + Propanoyl-CoA + Diphosphate  (cytosol)
   Genes: WK9_RS20815 or WP_000010274.1

15. 3-Hydroxypropionate Dehydrogenase, EC 1.1.1.59
   3-hydroxypropionate + NAD+ <=> H+ + 3-oxopropanoate + NADH  (cytosol)
   Genes: WK9_RS14800

16. 3-Oxopropanoate:NADP+ oxidoreductase (decarboxylating, CoA-acetylating)
   CoA + 3-oxopropanoate + NADP+ <=> H+ + Malonyl-CoA + NADPH  (cytosol)
   Genes: WP_001289165.1 or WP_000799949.1 or WK9_RS05555

17. Acetoacetyl Coenzyme A:Acetate Coa-Transferase, EC 6.2.1.16
   Acetoacetate + ATP + CoA => Acetoacetyl-CoA + AMP + Diphosphate  (cytosol)
   Genes: unknown gene and (WK9_RS13730 or WP_001295492.1)

18. Methylmalonyl-CoA mutase, EC 5.4.99.2
   Succinyl-CoA <=> (R)-methylmalonyl-CoA(5-)  (cytosol)
   Genes: WK9_RS08215